A KEGG organism pathway
Organism: Yersinia pestis D106004 (Prokaryotes > Bacteria > Enterobacteria > Yersinia)
The steps and any description are KEGG's general ones. This genome's genes are matched to them by orthology.

## Genes
* ppiA (YPD4_0148): peptidyl-prolyl cis-trans isomerase A [K03767; EC 5.2.1.8]

The pathway described above: Viral life cycle - HIV-1 - Yersinia pestis D106004
KEGG pathway ypd03250
Class: Genetic Information Processing > Information processing in viruses
